Xenobiotic tolerance in an organism or community that the file does not name
Subsystem of SRR9206137.asm1 (Gibbons-Lab/2021_microbiome_course_data), a genome-scale metabolic model of an organism or community that the file does not name. It holds 11 reactions and 5 genes.
The model file names no subsystems; reactions are grouped by the subsystem or pathway that their identifiers have in BiGG, VMH, KEGG or MetaCyc, so a group may be only a fragment of its pathway.

1. TNT nitroreductase 4 Hydroxylamino 2 6 dinitrotoluene (TNTR1)
   H+ + 2 NADPH + 2 4 6 Trinitrotoluene -> 4 Hydroxylamino 2 6 dinitrotoluene + H2O + 2 NADP+  (cytosol)
   Genes: k141_65_67 or k141_67_2

2. 2 4 6 dinitrotoluene meisenheimer dihydrideTNT derived hydroxylamines condensation (TNTHAC1)
   4 Hydroxylamino 2 6 dinitrotoluene + 2 4 6 trinitrotoluene Meisenheimer dihydride complex -> N N bis 3 5 dinitrotolyl amine + H2O + Nitrite  (cytosol)
   Genes: none (spontaneous)

3. N N bis 3 5 dinitrotolyl  amine extrusion pump (DNTAep)
   N N bis 3 5 dinitrotolyl amine [cytosol] + H+ [periplasm] -> N N bis 3 5 dinitrotolyl amine [extracellular space] + H+ [cytosol]
   Genes: k141_13_22 and k141_155_33 and k141_73_22

4. TNT nitroreductase 4 Hydroxylamino 2 6 dinitrotoluene (TNTR1x)
   H+ + 2 NADH + 2 4 6 Trinitrotoluene -> 4 Hydroxylamino 2 6 dinitrotoluene + H2O + 2 NAD+  (cytosol)
   Genes: k141_67_2

5. TNT nitroreductase 2 Hydroxylamino 4 6 dinitrotoluene (TNTR2)
   H+ + 2 NADPH + 2 4 6 Trinitrotoluene -> 2 Hydroxylamino 4 6 dinitrotoluene + H2O + 2 NADP+  (cytosol)
   Genes: k141_67_2

6. 2 4 6 dinitrotoluene meisenheimer dihydrideTNT derived hydroxylamines condensation (TNTHAC2)
   2 Hydroxylamino 4 6 dinitrotoluene + 2 4 6 trinitrotoluene Meisenheimer dihydride complex -> N 2 methyl 3 5 dinitrophenyl 4 methyl 3 5 dinitroaniline + H2O + Nitrite  (cytosol)
   Genes: none (spontaneous)

7. N  2 methyl 3 5 dinitrophenyl  4 methyl 3 5 dinitroaniline extrusion pump (MDNTHAep)
   N 2 methyl 3 5 dinitrophenyl 4 methyl 3 5 dinitroaniline [cytosol] + H+ [periplasm] -> N 2 methyl 3 5 dinitrophenyl 4 methyl 3 5 dinitroaniline [extracellular space] + H+ [cytosol]
   Genes: k141_13_22 and k141_155_33 and k141_73_22

8. TNT nitroreductase 2 Hydroxylamino 4 6 dinitrotoluene (TNTR2x)
   H+ + 2 NADH + 2 4 6 Trinitrotoluene -> 2 Hydroxylamino 4 6 dinitrotoluene + H2O + 2 NAD+  (cytosol)
   Genes: k141_67_2

9. TNT nitroreductase Meisenheimer monohydride complex forming (TNTR3)
   H+ + NADPH + 2 2 4 6 Trinitrotoluene -> NADP+ + 2 2 4 6 Trinitrotoluene Meisenheimer monohydride complex  (cytosol)

10. TNT nitroreductase Meisenheimer dihydride complex forming (TNTR4)
   H+ + NADPH + 2 2 4 6 Trinitrotoluene Meisenheimer monohydride complex -> NADP+ + 2 2 4 6 trinitrotoluene Meisenheimer dihydride complex  (cytosol)

11. 2 4 6 trinitrotoluene extrusion pump (TNTep)
   H+ [periplasm] + 2 4 6 Trinitrotoluene [cytosol] -> H+ [cytosol] + 2 4 6 Trinitrotoluene [extracellular space]
   Genes: k141_13_22 and k141_155_33 and k141_73_22

Genes: k141_13_22, k141_155_33, k141_73_22, k141_65_67, k141_67_2